One subsystem of metacyc_16_0_correct_with_REVERSE (sthiele/pyasp), a genome-scale metabolic model of an organism or community that the file does not name: 9 reactions.
The model file names no subsystems; reactions are grouped by the subsystem or pathway that their identifiers have in BiGG, VMH, KEGG or MetaCyc, so a group may be only a fragment of its pathway.

reaction | equation | compartment | EC | gene rule | PMID
GDPmannose 4,6-hydro-lyase | GDP-alpha-D-mannose: C16H23N5O16P2 → GDP-4-dehydro-6-deoxy-D-mannose: C16H21N5O15P2 + H2O: H2O | CCO-CYTOSOL | - | - | -
rxn04865 | GDP-4-dehydro-6-deoxy-D-mannose: C16H21N5O15P2 ⇌ GDP-4-dehydro-6-L-deoxygalactose: C16H21N5O15P2 | CCO-CYTOSOL | - | - | -
FCLREDUCT-RXN | H+: H + GDP-4-dehydro-6-L-deoxygalactose: C16H21N5O15P2 + NADPH: C21H26N7O17P3 ⇌ GDP-L-fucose: C16H23N5O15P2 + NADP+: C21H25N7O17P3 | CCO-CYTOSOL | - | - | -
UDPglucose:NAD+ oxidoreductase | UDP-D-glucose: C15H22N2O17P2 + H2O: H2O + 2 NAD+: C21H26N7O14P2 → 3 H+: H + UDP-D-glucuronate: C15H19N2O18P2 + 2 NADH: C21H27N7O14P2 | CCO-CYTOSOL | - | - | -
UTP:alpha-D-glucose-1-phosphate uridylyltransferase | H+: H + alpha-D-glucose 1-phosphate: C6H11O9P + UTP: C9H11N2O15P3 ⇌ UDP-D-glucose: C15H22N2O17P2 + diphosphate: HO7P2 | CCO-CYTOSOL | - | - | -
UDPglucose 4-epimerase | UDP-D-glucose: C15H22N2O17P2 ⇌ UDP-D-galactose: C15H22N2O17P2 | CCO-CYTOSOL | - | - | -
D-Mannose 6-phosphate 1,6-phosphomutase | alpha-D-mannose 1-phosphate: C6H11O9P ⇌ D-mannose 6-phosphate: C6H11O9P | CCO-CYTOSOL | - | - | -
D-mannose-6-phosphate aldose-ketose-isomerase | D-mannose 6-phosphate: C6H11O9P ⇌ D-fructose-6-phosphate: C6H11O9P | CCO-CYTOSOL | - | - | -
alpha-D-Glucose 1-phosphate 1,6-phosphomutase | alpha-D-glucose 1-phosphate: C6H11O9P ⇌ alpha-D-glucose 6-phosphate: C6H11O9P | CCO-CYTOSOL | - | - | -

Subsystem: colanic acid building blocks biosynthesis